phytate degradation II in Thalassiosira pseudonana
Subsystem of 16bestgem Thalassiosira pseudonana, a genome-scale metabolic model of Thalassiosira pseudonana. It holds 8 reactions and 3 genes.

- phytate + H2O => D-myo-inositol (1,2,3,4,5)-pentakisphosphate + phosphate in the cytosol. 6-phytase, encoded by (THAPSDRAFT_269714) or (THAPSDRAFT_264728) or (THAPSDRAFT_35055).
- D-myo-inositol (1,2,3,4,5)-pentakisphosphate + H2O => D-myo-inositol (1,2,3,4) tetrakisphosphate + phosphate in the cytosol. RXN-7301, encoded by (THAPSDRAFT_269714) or (THAPSDRAFT_264728) or (THAPSDRAFT_35055).
- D-myo-inositol (1,2,3,4) tetrakisphosphate + H2O => D-myo-inositol (1,2,3) trisphosphate + phosphate in the cytosol. RXN-7302, encoded by (THAPSDRAFT_264728) or (THAPSDRAFT_269714) or (THAPSDRAFT_35055).
- D-myo-inositol (1,2,3) trisphosphate + H2O => D-myo-inositol (1,2) bisphosphate + phosphate in the cytosol. RXN-7250, encoded by (THAPSDRAFT_269714) or (THAPSDRAFT_264728) or (THAPSDRAFT_35055).
- D-myo-inositol (1,2) bisphosphate + H2O => 1D-myo-inositol 2-monophosphate + phosphate in the cytosol. RXN-7246, encoded by (THAPSDRAFT_264728) or (THAPSDRAFT_269714) or (THAPSDRAFT_35055).
- D-myo-inositol (1,2,3,4) tetrakisphosphate + H2O => D-myo-inositol (2,3,4) trisphosphate + phosphate in the cytosol. RXN-7303, encoded by (THAPSDRAFT_269714) or (THAPSDRAFT_264728) or (THAPSDRAFT_35055).
- D-myo-inositol (2,3,4) trisphosphate + H2O => D-myo-inositol (2,4) bisphosphate + phosphate in the cytosol. RXN-7304, encoded by (THAPSDRAFT_269714) or (THAPSDRAFT_264728) or (THAPSDRAFT_35055).
- D-myo-inositol (2,4) bisphosphate + H2O => 1D-myo-inositol 2-monophosphate + phosphate in the cytosol. RXN-7305, encoded by (THAPSDRAFT_269714) or (THAPSDRAFT_264728) or (THAPSDRAFT_35055).

Genes: THAPSDRAFT_269714, THAPSDRAFT_264728, THAPSDRAFT_35055